iB21_1397 (pascalaldo/bigg_models_data): Purine and Pyrimidine Biosynthesis
Organism: an organism or community that the file does not name
25 reactions and 22 genes.
The model file names no subsystems; reactions are grouped by the subsystem or pathway that their identifiers have in BiGG, VMH, KEGG or MetaCyc, so a group may be only a fragment of its pathway.

1. phosphoribosylaminoimidazole carboxylase (mutase rxn) (AIRC3), EC 5.4.99.18
   5-amino-1-(5-phospho-D-ribosyl)imidazole-4-carboxylate ⇌ 5-phosphoribosyl-5-carboxyaminoimidazole  (cytosol)
   Genes: B21_00478

2. aspartate carbamoyltransferase (ASPCT), EC 2.1.3.2
   L-Aspartate + Carbamoyl phosphate → N-Carbamoyl-L-aspartate + H+ + Phosphate  (cytosol)
   Genes: (B21_04076 and B21_04077) or B21_04077

3. dihydroorotase (DHORTS), EC 3.5.2.3
   (S)-Dihydroorotate + H2O ⇌ N-Carbamoyl-L-aspartate + H+  (cytosol)
   Genes: B21_01066

4. CTP synthase (glutamine) (CTPS2), EC 6.3.4.2
   ATP + L-Glutamine + H2O + UTP → ADP + CTP + L-Glutamate + 2 H+ + Phosphate  (cytosol)
   Genes: B21_02587

5. dihydoorotic acid dehydrogenase (quinone8) (DHORD2)
   (S)-Dihydroorotate + Ubiquinone-8 → Orotate + Ubiquinol-8  (cytosol)
   Genes: B21_00956

6. orotate phosphoribosyltransferase (ORPT), EC 2.4.2.10
   Orotidine 5'-phosphate + Diphosphate ⇌ Orotate + 5-Phospho-alpha-D-ribose 1-diphosphate  (cytosol)
   Genes: B21_03451

7. glutamine phosphoribosyldiphosphate amidotransferase (GLUPRT), EC 2.4.2.14
   L-Glutamine + H2O + 5-Phospho-alpha-D-ribose 1-diphosphate → L-Glutamate + Diphosphate + 5-Phospho-beta-D-ribosylamine  (cytosol)
   Genes: B21_02197

8. phosphoribosylglycinamide synthase (PRAGSr), EC 6.3.4.13
   ATP + Glycine + 5-Phospho-beta-D-ribosylamine ⇌ ADP + N1-(5-Phospho-D-ribosyl)glycinamide + H+ + Phosphate  (cytosol)
   Genes: B21_03835

9. phosphoribosylglycinamide formyltransferase (GARFT), EC 2.1.2.2
   10-Formyltetrahydrofolate + N1-(5-Phospho-D-ribosyl)glycinamide ⇌ N2-Formyl-N1-(5-phospho-D-ribosyl)glycinamide + H+ + 5,6,7,8-Tetrahydrofolate  (cytosol)
   Genes: B21_02354

10. phosphoribosylformylglycinamidine synthase (PRFGS), EC 6.3.5.3
   ATP + N2-Formyl-N1-(5-phospho-D-ribosyl)glycinamide + L-Glutamine + H2O → ADP + 2-(Formamido)-N1-(5-phospho-D-ribosyl)acetamidine + L-Glutamate + H+ + Phosphate  (cytosol)
   Genes: B21_02413

11. phosphoribosylaminoimidazole synthase (PRAIS), EC 6.3.3.1
   ATP + 2-(Formamido)-N1-(5-phospho-D-ribosyl)acetamidine → ADP + 5-amino-1-(5-phospho-D-ribosyl)imidazole + 2 H+ + Phosphate  (cytosol)
   Genes: B21_02353

12. phosphoribosylaminoimidazole carboxylase (AIRC2), EC 6.3.4.18
   5-amino-1-(5-phospho-D-ribosyl)imidazole + ATP + Bicarbonate → 5-phosphoribosyl-5-carboxyaminoimidazole + ADP + H+ + Phosphate  (cytosol)
   Genes: B21_00477

13. phosphoribosylaminoimidazolecarboxamide formyltransferase (AICART), EC 2.1.2.3
   10-Formyltetrahydrofolate + 5-Amino-1-(5-Phospho-D-ribosyl)imidazole-4-carboxamide ⇌ 5-Formamido-1-(5-phospho-D-ribosyl)imidazole-4-carboxamide + 5,6,7,8-Tetrahydrofolate  (cytosol)
   Genes: B21_03836

14. IMP cyclohydrolase (IMPC), EC 2.1.2.3, 3.5.4.10
   H2O + IMP ⇌ 5-Formamido-1-(5-phospho-D-ribosyl)imidazole-4-carboxamide  (cytosol)
   Genes: B21_03836

15. GAR transformylase-T (GART), EC 2.1.2, 2.1.2.-
   ATP + Formate + N1-(5-Phospho-D-ribosyl)glycinamide → ADP + N2-Formyl-N1-(5-phospho-D-ribosyl)glycinamide + H+ + Phosphate  (cytosol)
   Genes: B21_01808

16. dihydroorotic acid (menaquinone-8) (DHORD5)
   (S)-Dihydroorotate + Menaquinone 8 → Menaquinol 8 + Orotate  (cytosol)
   Genes: B21_00956

17. orotidine-5'-phosphate decarboxylase (OMPDC), EC 4.1.1.23
   H+ + Orotidine 5'-phosphate → CO2 + UMP  (cytosol)
   Genes: B21_01269

18. phosphoribosylaminoimidazolesuccinocarboxamide synthase (PRASCSi), EC 6.3.2.6
   5-amino-1-(5-phospho-D-ribosyl)imidazole-4-carboxylate + L-Aspartate + ATP → (S)-2-[5-Amino-1-(5-phospho-D-ribosyl)imidazole-4-carboxamido]succinate + ADP + H+ + Phosphate  (cytosol)
   Genes: B21_02330

19. adenylosuccinate lyase (ADSL2r), EC 4.3.2.2
   (S)-2-[5-Amino-1-(5-phospho-D-ribosyl)imidazole-4-carboxamido]succinate ⇌ 5-Amino-1-(5-Phospho-D-ribosyl)imidazole-4-carboxamide + Fumarate  (cytosol)
   Genes: B21_01137

20. adenylsuccinate lyase (ADSL1r), EC 4.3.2.2
   N6-(1,2-Dicarboxyethyl)-AMP ⇌ AMP + Fumarate  (cytosol)
   Genes: B21_01137

21. Fumarate dependent DHORD (DHORDfum), EC 1.3.98.1
   (S)-Dihydroorotate + Fumarate → Orotate + Succinate  (cytosol)

22. adenylosuccinate synthase (ADSS), EC 6.3.4.4
   L-Aspartate + GTP + IMP → N6-(1,2-Dicarboxyethyl)-AMP + GDP + 2 H+ + Phosphate  (cytosol)
   Genes: B21_04006

23. GMP reductase (GMPR), EC 1.7.1.7
   GMP + 2 H+ + NADPH → IMP + NADP+ + Ammonium  (cytosol)
   Genes: B21_00103

24. IMP dehydrogenase (IMPD), EC 1.1.1.205
   H2O + IMP + NAD+ → H+ + NADH + Xanthosine 5'-phosphate  (cytosol)
   Genes: B21_02362

25. GMP synthase (GMPS2), EC 6.3.5.2
   ATP + L-Glutamine + H2O + Xanthosine 5'-phosphate → AMP + L-Glutamate + GMP + 2 H+ + Diphosphate  (cytosol)
   Genes: B21_02361

Genes: B21_01137, B21_04006, B21_03836, B21_00477, B21_00478, B21_04076, B21_04077, B21_02587, B21_00956, B21_01066, B21_02354, B21_01808, B21_02197, B21_00103, B21_02361, B21_02362, B21_01269, B21_03451, B21_03835, B21_02353, B21_02330, B21_02413